A KEGG organism pathway
Organism: Bifidobacterium animalis subsp. lactis Bi-07 (Prokaryotes > Bacteria > Actinomycetota > Bifidobacterium) (part 3 of 4)
Projected from a reference pathway through KEGG orthologs, so not all of it need apply to this organism.

Reaction sequence 44 (genes listed for only part of it):
(4) S-Ribosyl-L-homocysteine <=> L-Homocysteine. S-Ribosyl-L-homocysteine <=> (S)-4,5-Dihydroxypentane-2,3-dione + L-Homocysteine (R01291, EC 4.4.1.21). Catalysed by S-ribosylhomocysteine lyase: luxS (W91_0606).
(5) L-Homocysteine <=> L-Cystathionine. Reaction R10305. No gene is listed for this step.
(6) L-Cystathionine <=> L-Cysteine. Reaction R01001. No gene is listed for this step.

Reaction sequence 45 (genes listed for only part of it):
(1) GMP <=> Guanosine. GMP + H2O <=> Guanosine + Orthophosphate (R01227, EC 3.1.3.5). Catalysed by 5'-nucleotidase: W91_0483.
(2) Guanosine <=> Guanine. Guanosine + Orthophosphate <=> Guanine + alpha-D-Ribose 1-phosphate (R02147, EC 2.4.2.1). Catalysed by purine-nucleoside/S-methyl-5'-thioadenosine phosphorylase / adenosine deaminase: W91_0345.
(3) Guanine <=> Xanthine. Reaction R01676. No gene is listed for this step.
(4) Xanthine <=> Urate. Reaction R02103 or R02107. No gene is listed for this step.

Reaction sequence 46 (genes listed for only part of it):
(1) D-Fructose 6-phosphate <=> D-Mannose 6-phosphate. D-Mannose 6-phosphate <=> D-Fructose 6-phosphate (R00772, EC 5.3.1.8). Catalysed by mannose-6-phosphate isomerase: W91_0466.
(2) D-Mannose 6-phosphate <=> D-Mannose 1-phosphate. Reaction R01818. No gene is listed for this step.
(3) D-Mannose 1-phosphate <=> GDP-mannose. GTP + D-Mannose 1-phosphate <=> Diphosphate + GDP-mannose (R00885, EC 2.7.7.13). Catalysed by mannose-1-phosphate guanylyltransferase: W91_0299.

Further reactions:
  Propanoyl-CoA <=> (S)-Methylmalonyl-CoA. ATP + Propanoyl-CoA + HCO3- <=> ADP + Orthophosphate + (S)-Methylmalonyl-CoA (R01859, EC 6.4.1.3). Catalysed by propionyl-CoA carboxylase beta subunit: W91_0326; acetyl-CoA/propionyl-CoA/long-chain acyl-CoA carboxylase, biotin carboxylase, biotin carboxyl carrier protein: W91_0140, W91_0325.
  Acetaldehyde <=> Acetyl-CoA. Acetaldehyde + CoA + NAD+ <=> Acetyl-CoA + NADH + H+ (R00228, EC 1.2.1.10). Catalysed by acetaldehyde dehydrogenase / alcohol dehydrogenase: W91_0394.
  Phosphoenolpyruvate <=> Oxaloacetate. Orthophosphate + Oxaloacetate <=> H2O + Phosphoenolpyruvate + CO2 (R00345, EC 4.1.1.31). Catalysed by phosphoenolpyruvate carboxylase: W91_0067.
  2-Oxoglutarate <=> L-Glutamate. L-Glutamate + NADP+ + H2O <=> 2-Oxoglutarate + Ammonia + NADPH + H+ (R00248, EC 1.4.1.13, 1.4.1.4). Catalysed by glutamate dehydrogenase (NADP+): W91_0010; glutamate synthase (NADPH) large chain: W91_0915; glutamate synthase (NADPH) small chain: W91_0914.
  7,8-Dihydroneopterin <=> 6-(Hydroxymethyl)-7,8-dihydropterin. 7,8-Dihydroneopterin <=> Glycolaldehyde + 6-(Hydroxymethyl)-7,8-dihydropterin (R03504, EC 4.1.2.25). Catalysed by dihydroneopterin aldolase / 2-amino-4-hydroxy-6-hydroxymethyldihydropteridine diphosphokinase: W91_0517.
  6-(Hydroxymethyl)-7,8-dihydropterin <=> 6-Hydroxymethyl-7,8-dihydropterin diphosphate. ATP + 6-(Hydroxymethyl)-7,8-dihydropterin <=> AMP + 6-Hydroxymethyl-7,8-dihydropterin diphosphate (R03503, EC 2.7.6.3). Catalysed by dihydroneopterin aldolase / 2-amino-4-hydroxy-6-hydroxymethyldihydropteridine diphosphokinase: W91_0517.
  Dihydropteroate <=> Dihydrofolate. ATP + Dihydropteroate + L-Glutamate <=> ADP + Orthophosphate + Dihydrofolate (R02237, EC 6.3.2.12, 6.3.2.17). Catalysed by dihydrofolate synthase / folylpolyglutamate synthase: W91_1197.
  Dihydrofolate <=> Tetrahydrofolate. Tetrahydrofolate + NAD+ <=> Dihydrofolate + NADH + H+ (R00936, EC 1.5.1.3). Catalysed by dihydrofolate reductase: W91_0475.
  Dihydrofolate <=> Tetrahydrofolate. Tetrahydrofolate + NADP+ <=> Dihydrofolate + NADPH + H+ (R00939, EC 1.5.1.3). Catalysed by dihydrofolate reductase: W91_0475.
  5'-Methylthioadenosine <=> 5-Methylthio-D-ribose. 5'-Methylthioadenosine + H2O <=> Adenine + 5-Methylthio-D-ribose (R01401, EC 3.2.2.9). Catalysed by adenosylhomocysteine nucleosidase: W91_0354.
  5'-Methylthioadenosine <=> S-Methyl-5-thio-D-ribose 1-phosphate. 5'-Methylthioadenosine + Orthophosphate <=> Adenine + S-Methyl-5-thio-D-ribose 1-phosphate (R01402, EC 2.4.2.28). Catalysed by purine-nucleoside/S-methyl-5'-thioadenosine phosphorylase / adenosine deaminase: W91_0345.
  Dolichyl phosphate D-mannose + [Protein]-L-serine <=> (Man)1 (Ser/Thr)1. Dolichyl phosphate D-mannose + [Protein]-L-serine <=> Dolichyl phosphate + G13027 (R07620, EC 2.4.1.109). Catalysed by dolichyl-phosphate-mannose-protein mannosyltransferase: W91_1575.
  L-Glutamate <=> L-Glutamyl-tRNA(Glu). tRNA(Glu) + L-Glutamate + ATP <=> L-Glutamyl-tRNA(Glu) + Diphosphate + AMP (R05578, EC 6.1.1.17). Catalysed by glutamyl-tRNA synthetase: W91_0240.
  2-Phosphoglycolate <=> Glycolate. 2-Phosphoglycolate + H2O <=> Glycolate + Orthophosphate (R01334, EC 3.1.3.18). Catalysed by phosphoglycolate phosphatase: W91_0826.
  Glycine <=> Ammonia. Glycine + Tetrahydrofolate + NAD+ <=> 5,10-Methylenetetrahydrofolate + Ammonia + CO2 + NADH + H+ (R01221, EC 1.4.1.27). Catalysed by dihydrolipoyl dehydrogenase: W91_0727; glycine cleavage system H protein: W91_1403.
  Riboflavin <=> FMN. ATP + Riboflavin <=> ADP + FMN (R00549, EC 2.7.1.26). Catalysed by riboflavin kinase / FMN adenylyltransferase: W91_0432.
  FMN <=> FAD. ATP + FMN <=> Diphosphate + FAD (R00161, EC 2.7.7.2). Catalysed by riboflavin kinase / FMN adenylyltransferase: W91_0432.
  4-Amino-5-hydroxymethyl-2-methylpyrimidine diphosphate + 2-(2-Carboxy-4-methylthiazol-5-yl)ethyl phosphate <=> Thiamin monophosphate. 4-Amino-5-hydroxymethyl-2-methylpyrimidine diphosphate + 2-(2-Carboxy-4-methylthiazol-5-yl)ethyl phosphate <=> Thiamin monophosphate + Diphosphate + CO2 (R10712, EC 2.5.1.3). Catalysed by hydroxymethylpyrimidine kinase / phosphomethylpyrimidine kinase / thiamine-phosphate diphosphorylase: W91_1269.
  1,4-Dihydroxy-2-naphthoate + all-trans-Polyprenyl diphosphate <=> Demethylmenaquinol. all-trans-Polyprenyl diphosphate + 1,4-Dihydroxy-2-naphthoate <=> Demethylmenaquinol + Diphosphate + CO2 (R10757, EC 2.5.1.74). Catalysed by 1,4-dihydroxy-2-naphthoate polyprenyltransferase: W91_0461.
  D-Xylulose <=> D-Xylulose 5-phosphate. ATP + D-Xylulose <=> ADP + D-Xylulose 5-phosphate (R01639, EC 2.7.1.17). Catalysed by xylulokinase: W91_0540.
  Nicotinate D-ribonucleotide <=> Deamino-NAD+. ATP + Nicotinate D-ribonucleotide <=> Diphosphate + Deamino-NAD+ (R03005, EC 2.7.7.18). Catalysed by nicotinate-nucleotide adenylyltransferase: W91_0766.
  Deamino-NAD+ <=> NAD+. ATP + Deamino-NAD+ + L-Glutamine + H2O <=> AMP + Diphosphate + NAD+ + L-Glutamate (R00257, EC 6.3.5.1). Catalysed by NAD+ synthase (glutamine-hydrolysing): W91_1111, W91_1612.
  (Z)-But-2-ene-1,2,3-tricarboxylate <=> (2S,3R)-3-Hydroxybutane-1,2,3-tricarboxylate. (2S,3R)-3-Hydroxybutane-1,2,3-tricarboxylate <=> (Z)-But-2-ene-1,2,3-tricarboxylate + H2O (R04425, EC 4.2.1.99). Catalysed by aconitate hydratase A / 2-methylisocitrate dehydratase: W91_1160.
  L-Leucine <=> 4-Methyl-2-oxopentanoate. L-Leucine + 2-Oxoglutarate <=> 4-Methyl-2-oxopentanoate + L-Glutamate (R01090, EC 2.6.1.42). Catalysed by branched-chain amino acid aminotransferase: W91_0920.
  Oxaloacetate <=> L-Aspartate. L-Aspartate + 2-Oxoglutarate <=> Oxaloacetate + L-Glutamate (R00355, EC 2.6.1.1). Catalysed by aspartate aminotransferase: W91_0316; aspartate aminotransferase: W91_0262.
  Pyruvate <=> L-Alanine. L-Alanine + 2-Oxoglutarate <=> Pyruvate + L-Glutamate (R00258, EC 2.6.1.2). Catalysed by alanine-synthesizing transaminase: W91_0869.
  Indoleglycerol phosphate <=> Indole. Indoleglycerol phosphate <=> Indole + D-Glyceraldehyde 3-phosphate (R02340, EC 4.2.1.20). Catalysed by tryptophan synthase alpha chain: W91_0813; tryptophan synthase beta chain: W91_0812.
  2-Dehydropantoate <=> (R)-Pantoate. (R)-Pantoate + NADP+ <=> 2-Dehydropantoate + NADPH + H+ (R02472, EC 1.1.1.169). Catalysed by 2-dehydropantoate 2-reductase: W91_1308.
  5,10-Methylenetetrahydrofolate <=> 5-Methyltetrahydrofolate. 5-Methyltetrahydrofolate + NAD+ <=> 5,10-Methylenetetrahydrofolate + NADH + H+ (R07168, EC 1.5.1.54). Catalysed by methylenetetrahydrofolate reductase (NADH): W91_0906.
  2-Oxo-3-hydroxy-4-phosphobutanoate <=> O-Phospho-4-hydroxy-L-threonine. O-Phospho-4-hydroxy-L-threonine + 2-Oxoglutarate <=> 2-Oxo-3-hydroxy-4-phosphobutanoate + L-Glutamate (R05085, EC 2.6.1.52). Catalysed by phosphoserine aminotransferase: W91_0469.
  Thiamine <=> Thiamin diphosphate. ATP + Thiamine <=> AMP + Thiamin diphosphate (R00619, EC 2.7.6.2). Catalysed by thiamine pyrophosphokinase: W91_1188.
  L-Threonine <=> 2-Oxobutanoate. L-Threonine <=> 2-Oxobutanoate + Ammonia (R00996, EC 4.3.1.19). Catalysed by threonine dehydratase: W91_1621.
  Ammonia <=> L-Glutamine. ATP + L-Glutamate + Ammonia <=> ADP + Orthophosphate + L-Glutamine (R00253, EC 6.3.1.2). Catalysed by glutamine synthetase: W91_0725, W91_1249.
  Very-long-chain acyl-CoA <=> Very-long-chain alpha-carboxyacyl-CoA. ATP + Very-long-chain acyl-CoA + HCO3- <=> ADP + Orthophosphate + Very-long-chain alpha-carboxyacyl-CoA (R13256, EC 6.4.1.-). Catalysed by acetyl-CoA/propionyl-CoA/long-chain acyl-CoA carboxylase, biotin carboxylase, biotin carboxyl carrier protein: W91_0140, W91_0325.
  Chorismate <=> Anthranilate. Chorismate + Ammonia <=> Anthranilate + Pyruvate + H2O (R00985, EC 4.1.3.27). Catalysed by anthranilate synthase component I: W91_0808.
  Chorismate <=> Anthranilate. Chorismate + L-Glutamine <=> Anthranilate + Pyruvate + L-Glutamate (R00986, EC 4.1.3.27). Catalysed by anthranilate synthase component I: W91_0808.
  Anthranilate <=> N-(5-Phospho-D-ribosyl)anthranilate. N-(5-Phospho-D-ribosyl)anthranilate + Diphosphate <=> Anthranilate + 5-Phospho-alpha-D-ribose 1-diphosphate (R01073, EC 2.4.2.18). Catalysed by anthranilate phosphoribosyltransferase: W91_1135.
  N-(5-Phospho-D-ribosyl)anthranilate <=> 1-(2-Carboxyphenylamino)-1-deoxy-D-ribulose 5-phosphate (R03509, EC 5.3.1.24). Catalysed by phosphoribosyl isomerase A: W91_1251.
  Indoleglycerol phosphate <=> L-Tryptophan. L-Serine + Indoleglycerol phosphate <=> L-Tryptophan + D-Glyceraldehyde 3-phosphate + H2O (R02722, EC 4.2.1.20). Catalysed by tryptophan synthase alpha chain: W91_0813; tryptophan synthase beta chain: W91_0812.
  O-Phospho-L-homoserine <=> L-Threonine. O-Phospho-L-homoserine + H2O <=> L-Threonine + Orthophosphate (R01466, EC 4.2.3.1). Catalysed by threonine synthase: W91_0763.
  L-Ribulose 5-phosphate <=> D-Xylulose 5-phosphate (R05850, EC 5.1.3.4). Catalysed by L-ribulose-5-phosphate 4-epimerase: W91_0064.
  L-Serine <=> Pyruvate. L-Serine <=> Pyruvate + Ammonia (R00220, EC 4.3.1.17, 4.3.1.19). Catalysed by L-serine dehydratase: W91_1035; threonine dehydratase: W91_1621.
  L-Glutamate + L-Cysteine <=> gamma-L-Glutamyl-L-cysteine. ATP + L-Glutamate + L-Cysteine <=> ADP + Orthophosphate + gamma-L-Glutamyl-L-cysteine (R00894, EC 6.3.2.2). Catalysed by glutamate---cysteine ligase: W91_1346.
  gamma-L-Glutamyl-S-(hercyn-2-yl)-L-cysteine S-oxide <=> S-(Hercyn-2-yl)-L-cysteine S-oxide. gamma-L-Glutamyl-S-(hercyn-2-yl)-L-cysteine S-oxide + H2O <=> S-(Hercyn-2-yl)-L-cysteine S-oxide + L-Glutamate (R11021, EC 3.5.1.118). Catalysed by gamma-glutamyl hercynylcysteine S-oxide hydrolase: W91_1562.
  1D-myo-Inositol 3-phosphate <=> myo-Inositol. 1D-myo-Inositol 3-phosphate + H2O <=> myo-Inositol + Orthophosphate (R01187, EC 3.1.3.25). Catalysed by myo-inositol-1(or 4)-monophosphatase: W91_0664.
  Dihydrolipoylprotein <=> Lipoylprotein. Dihydrolipoylprotein + NAD+ <=> Lipoylprotein + NADH + H+ (R03815, EC 1.8.1.4). Catalysed by dihydrolipoyl dehydrogenase: W91_0727.
  1-Acyl-sn-glycerol 3-phosphate <=> Phosphatidate. Phosphatidate + CoA <=> 1-Acyl-sn-glycerol 3-phosphate + Acyl-CoA (R02241, EC 2.3.1.51). Catalysed by 1-acyl-sn-glycerol-3-phosphate acyltransferase: W91_1133.
  (S)-1-Pyrroline-5-carboxylate <=> L-Proline. L-Proline + NAD+ <=> (S)-1-Pyrroline-5-carboxylate + NADH + H+ (R01248, EC 1.5.1.2). Catalysed by pyrroline-5-carboxylate reductase: W91_1081.
  Phosphatidate <=> CDP-diacylglycerol. CTP + Phosphatidate <=> Diphosphate + CDP-diacylglycerol (R01799, EC 2.7.7.41). Catalysed by phosphatidate cytidylyltransferase: W91_0801.
  L-Arogenate <=> L-Phenylalanine. L-Arogenate <=> L-Phenylalanine + H2O + CO2 (R00691, EC 4.2.1.51). Catalysed by chorismate mutase / prephenate dehydratase: W91_1178.
  UDP-alpha-D-galactose <=> UDP-alpha-D-galactofuranose (R00505, EC 5.4.99.9). Catalysed by UDP-galactopyranose mutase: W91_1534.
  Hexadecanoic acid <=> Palmitoyl-CoA. ATP + Hexadecanoic acid + CoA <=> AMP + Palmitoyl-CoA + Diphosphate (R01280, EC 6.2.1.3). Catalysed by long-chain-fatty-acid---CoA ligase: W91_0705, W91_0795, W91_0926, W91_1439.
  D-Ribose 5-phosphate <=> 5-Phospho-alpha-D-ribose 1-diphosphate. ATP + D-Ribose 5-phosphate <=> AMP + 5-Phospho-alpha-D-ribose 1-diphosphate (R01049, EC 2.7.6.1). Catalysed by ribose-phosphate pyrophosphokinase: W91_0767, W91_1526.
  D-Ribose 5-phosphate + D-Glyceraldehyde 3-phosphate + L-Glutamine <=> Pyridoxal phosphate. D-Ribose 5-phosphate + D-Glyceraldehyde 3-phosphate + L-Glutamine <=> Pyridoxal phosphate + L-Glutamate + 3 H2O + Orthophosphate (R10089, EC 4.3.3.6). Catalysed by pyridoxal 5'-phosphate synthase pdxS subunit: W91_1434; pyridoxal 5'-phosphate synthase pdxT subunit: W91_1435.
  2-Oxoadipate <=> Glutaryl-CoA. 2-Oxoadipate + CoA + NAD+ <=> Glutaryl-CoA + CO2 + NADH + H+ (R01933, EC 1.2.1.-). Catalysed by dihydrolipoyl dehydrogenase: W91_0727.
  Malonyl-[acyl-carrier protein] + Hexadecanoyl-[acp] <=> 3-Oxostearoyl-[acp]. Hexadecanoyl-[acp] + Malonyl-[acyl-carrier protein] <=> 3-Oxostearoyl-[acp] + Acyl-carrier protein + CO2 (R07762, EC 2.3.1.-). Catalysed by fatty acid synthase, bacteria type: W91_0328.
  3-Oxostearoyl-[acp] <=> (3R)-3-Hydroxyoctadecanoyl-[acyl-carrier protein]. 3-Oxostearoyl-[acp] + NADPH + H+ <=> (3R)-3-Hydroxyoctadecanoyl-[acyl-carrier protein] + NADP+ (R07763, EC 2.3.1.-). Catalysed by fatty acid synthase, bacteria type: W91_0328.
  (3R)-3-Hydroxyoctadecanoyl-[acyl-carrier protein] <=> (2E)-Octadecenoyl-[acp]. (3R)-3-Hydroxyoctadecanoyl-[acyl-carrier protein] <=> (2E)-Octadecenoyl-[acp] + H2O (R07764, EC 2.3.1.-). Catalysed by fatty acid synthase, bacteria type: W91_0328.
  (2E)-Octadecenoyl-[acp] <=> Octadecanoyl-[acyl-carrier protein]. (2E)-Octadecenoyl-[acp] + NADH + H+ <=> Octadecanoyl-[acyl-carrier protein] + NAD+ (R07765, EC 2.3.1.-). Catalysed by fatty acid synthase, bacteria type: W91_0328.
  Octanoic acid <=> [Lipoyl-carrier protein E2]-N6-octanoyl-L-lysine. ATP + Octanoic acid + Lipoyl-carrier protein E2 <=> [Lipoyl-carrier protein E2]-N6-octanoyl-L-lysine + AMP + Diphosphate (R12429, EC 6.3.1.20). Catalysed by lipoate---protein ligase: W91_1396.
  CoA <=> Acyl-carrier protein. CoA + Apo-[acyl-carrier protein] <=> Adenosine 3',5'-bisphosphate + Acyl-carrier protein (R01625, EC 2.7.8.7). Catalysed by holo-[acyl-carrier protein] synthase: W91_0330.
  Hexadecanoyl-[acp] <=> Palmitoyl-CoA. Hexadecanoyl-[acp] + CoA <=> Palmitoyl-CoA + Acyl-carrier protein (R10700, EC 2.3.1.-). Catalysed by fatty acid synthase, bacteria type: W91_0328.
  Propanoyl-CoA <=> Propanoyl phosphate. Propanoyl-CoA + Orthophosphate <=> Propanoyl phosphate + CoA (R00921, EC 2.3.1.8). Catalysed by phosphate acetyltransferase: W91_0995.
  Fumarate <=> L-Aspartate. L-Aspartate <=> Fumarate + Ammonia (R00490, EC 4.3.1.1). Catalysed by aspartate ammonia-lyase: W91_1060.
  L-Glutamate <=> L-Glutamine. L-Glutamine + H2O <=> L-Glutamate + Ammonia (R00256, EC 6.3.5.5). Catalysed by carbamoyl-phosphate synthase large subunit: W91_0651; carbamoyl-phosphate synthase small subunit: W91_0650.
  L-Glutamate <=> D-Glutamate (R00260, EC 5.1.1.3). Catalysed by glutamate racemase: W91_1295.
  2-Oxoglutarate <=> L-Glutamate. 2 L-Glutamate + NADP+ <=> L-Glutamine + 2-Oxoglutarate + NADPH + H+ (R00114, EC 1.4.1.13). Catalysed by glutamate synthase (NADPH) large chain: W91_0915; glutamate synthase (NADPH) small chain: W91_0914.
  (4R)-4-Hydroxy-2-oxoglutarate <=> L-erythro-4-Hydroxyglutamate. L-erythro-4-Hydroxyglutamate + 2-Oxoglutarate <=> (4R)-4-Hydroxy-2-oxoglutarate + L-Glutamate (R05052, EC 2.6.1.1). Catalysed by aspartate aminotransferase: W91_0316; aspartate aminotransferase: W91_0262.
  Pyridoxine <=> Pyridoxine phosphate. ATP + Pyridoxine <=> ADP + Pyridoxine phosphate (R01909, EC 2.7.1.35). Catalysed by pyridoxine kinase: W91_1090.
  Glycine <=> L-Threonine. L-Threonine <=> Glycine + Acetaldehyde (R00751, EC 4.1.2.48). Catalysed by threonine aldolase: W91_0638.
  Pyruvate <=> Acetyl-CoA. Pyruvate + CoA + NAD+ <=> Acetyl-CoA + CO2 + NADH + H+ (R00209, EC 1.2.1.104). Catalysed by dihydrolipoyl dehydrogenase: W91_0727.
  Pyruvate <=> Acetyl-CoA. Acetyl-CoA + Formate <=> CoA + Pyruvate (R00212, EC 2.3.1.54). Catalysed by formate C-acetyltransferase: W91_1109.
  Pyruvate <=> (S)-Lactate. (S)-Lactate + NAD+ <=> Pyruvate + NADH + H+ (R00703, EC 1.1.1.27). Catalysed by L-lactate dehydrogenase: W91_0333, W91_1245.
  Pyruvate <=> L-Cysteine. L-Cysteine + H2O <=> Hydrogen sulfide + Pyruvate + Ammonia (R00782, EC 4.4.1.13). Catalysed by cysteine-S-conjugate beta-lyase: W91_0449; cysteine-S-conjugate beta-lyase: W91_0973, W91_1099.
  L-Cystine <=> Thiocysteine. L-Cystine + H2O <=> Pyruvate + Ammonia + Thiocysteine (R02408, EC 4.4.1.13). Catalysed by cysteine-S-conjugate beta-lyase: W91_0449; cysteine-S-conjugate beta-lyase: W91_0973, W91_1099.
  L-Cysteate <=> 3-Sulfopyruvate. L-Cysteate + 2-Oxoglutarate <=> 3-Sulfopyruvate + L-Glutamate (R02433, EC 2.6.1.1). Catalysed by aspartate aminotransferase: W91_0316; aspartate aminotransferase: W91_0262.
  D-Alanine <=> D-Alanyl-D-alanine. ATP + 2 D-Alanine <=> ADP + Orthophosphate + D-Alanyl-D-alanine (R01150, EC 6.3.2.4). Catalysed by D-alanine-D-alanine ligase: W91_0255.
  3-Sulfinylpyruvate <=> 3-Sulfino-L-alanine. 3-Sulfino-L-alanine + 2-Oxoglutarate <=> 3-Sulfinylpyruvate + L-Glutamate (R02619, EC 2.6.1.1). Catalysed by aspartate aminotransferase: W91_0316; aspartate aminotransferase: W91_0262.
  Mercaptopyruvate <=> L-Cysteine. L-Cysteine + 2-Oxoglutarate <=> Mercaptopyruvate + Glutamate (R00896, EC 2.6.1.1). Catalysed by aspartate aminotransferase: W91_0316; aspartate aminotransferase: W91_0262.
  Phosphoenolpyruvate <=> Pyruvate. Nucleoside triphosphate + Pyruvate <=> NDP + Phosphoenolpyruvate (R02320, EC 2.7.1.40). Catalysed by pyruvate kinase: W91_1007.
  2-Oxoglutarate <=> Succinyl-CoA. 2-Oxoglutarate + CoA + NAD+ <=> Succinyl-CoA + CO2 + NADH + H+ (R08549, EC 1.2.1.105). Catalysed by dihydrolipoyl dehydrogenase: W91_0727.
  D-Glutamate <=> 5-Oxo-D-proline. D-Glutamate <=> 5-Oxo-D-proline + H2O (R01583, EC 4.2.1.48). Catalysed by D-glutamate cyclase: W91_0141.
  Mandelonitrile <=> Prunasin. Prunasin + H2O <=> Mandelonitrile + D-Glucose (R02558, EC 3.2.1.21). Catalysed by beta-glucosidase: W91_0044, W91_1580; beta-glucosidase: W91_0150.
  Prunasin <=> Amygdalin. Prunasin + D-Glucose <=> Amygdalin + H2O (R02985, EC 3.2.1.21). Catalysed by beta-glucosidase: W91_0044, W91_1580; beta-glucosidase: W91_0150.
  Quercetin <=> Isoquercitrin. Isoquercitrin + H2O <=> Quercetin + beta-D-Glucose (R13065, EC 3.2.1.21). Catalysed by beta-glucosidase: W91_0044, W91_1580; beta-glucosidase: W91_0150.
  Itaconate <=> Itaconyl-CoA. ATP + Itaconate + CoA <=> ADP + Orthophosphate + Itaconyl-CoA (R02404, EC 6.2.1.5). Catalysed by succinyl-CoA synthetase alpha subunit: W91_0838; succinyl-CoA synthetase beta subunit: W91_0839.
  GTP <=> Guanosine 3'-diphosphate 5'-triphosphate. ATP + GTP <=> AMP + Guanosine 3'-diphosphate 5'-triphosphate (R00429, EC 2.7.6.5). Catalysed by GTP diphosphokinase / guanosine-3',5'-bis(diphosphate) 3'-diphosphatase: W91_1117; GTP pyrophosphokinase: W91_1147.
  Guanosine 3'-diphosphate 5'-triphosphate <=> Guanosine 3',5'-bis(diphosphate). Guanosine 3'-diphosphate 5'-triphosphate + H2O <=> Guanosine 3',5'-bis(diphosphate) + Orthophosphate (R03409, EC 3.6.1.11, 3.6.1.40). Catalysed by exopolyphosphatase / guanosine-5'-triphosphate,3'-diphosphate pyrophosphatase: W91_1038.
  Guanosine 3',5'-bis(diphosphate) <=> GDP. Guanosine 3',5'-bis(diphosphate) + H2O <=> GDP + Diphosphate (R00336, EC 3.1.7.2). Catalysed by GTP diphosphokinase / guanosine-3',5'-bis(diphosphate) 3'-diphosphatase: W91_1117.
  GDP <=> GTP. GTP + Pyruvate <=> GDP + Phosphoenolpyruvate (R00430, EC 2.7.1.40). Catalysed by pyruvate kinase: W91_1007.
  Guanine <=> GMP. GMP + Diphosphate <=> Guanine + 5-Phospho-alpha-D-ribose 1-diphosphate (R01229, EC 2.4.2.22, 2.4.2.8). Catalysed by hypoxanthine phosphoribosyltransferase: W91_0515; xanthine phosphoribosyltransferase: W91_0969.
  Xanthine <=> Xanthosine 5'-phosphate. Xanthosine 5'-phosphate + Diphosphate <=> Xanthine + 5-Phospho-alpha-D-ribose 1-diphosphate (R02142, EC 2.4.2.22, 2.4.2.8). Catalysed by hypoxanthine phosphoribosyltransferase: W91_0515; xanthine phosphoribosyltransferase: W91_0969.
  Xanthosine 5'-phosphate <=> Xanthosine. Xanthosine 5'-phosphate + H2O <=> Xanthosine + Orthophosphate (R02719, EC 3.1.3.5). Catalysed by 5'-nucleotidase: W91_0483.
  dGTP <=> dGMP. dGTP + H2O <=> dGMP + Diphosphate (R01855, EC 3.6.1.-). Catalysed by XTP/dITP diphosphohydrolase: W91_0294.
  Deoxyguanosine <=> dGMP. dGMP + H2O <=> Deoxyguanosine + Orthophosphate (R01968, EC 3.1.3.5). Catalysed by 5'-nucleotidase: W91_0483.
  GTP <=> dGTP. GTP + Formate <=> dGTP + CO2 + H2O (R11633, EC 1.1.98.6). Catalysed by ribonucleoside-triphosphate reductase (formate): W91_1352.
  Dihydrofolate <=> Folate. Dihydrofolate + NAD+ <=> Folate + NADH + H+ (R02235, EC 1.5.1.3). Catalysed by dihydrofolate reductase: W91_0475.
  Folate <=> Tetrahydrofolate. Tetrahydrofolate + 2 NAD+ <=> Folate + 2 NADH + 2 H+ (R00937, EC 1.5.1.3). Catalysed by dihydrofolate reductase: W91_0475.
  Folinic acid <=> 5,10-Methenyltetrahydrofolate. ATP + Folinic acid + H+ <=> ADP + Orthophosphate + 5,10-Methenyltetrahydrofolate (R02301, EC 6.3.3.2). Catalysed by 5-formyltetrahydrofolate cyclo-ligase: W91_0371.
  Tetrahydrofolate <=> 10-Formyltetrahydrofolate. L-Methionyl-tRNA + 10-Formyltetrahydrofolate <=> Tetrahydrofolate + N-Formylmethionyl-tRNA (R03940, EC 2.1.2.9). Catalysed by methionyl-tRNA formyltransferase: W91_0659.
  Folate <=> Tetrahydrofolate. Tetrahydrofolate + 2 NADP+ <=> Folate + 2 NADPH + 2 H+ (R00940, EC 1.5.1.3). Catalysed by dihydrofolate reductase: W91_0475.
  Dihydrofolate <=> Folate. Dihydrofolate + NADP+ <=> Folate + NADPH + H+ (R02236, EC 1.5.1.3). Catalysed by dihydrofolate reductase: W91_0475.
  L-Methionine <=> Methanethiol. O-Acetyl-L-homoserine + Methanethiol <=> L-Methionine + Acetate (R00651, EC 2.5.1.49). Catalysed by O-acetylhomoserine (thiol)-lyase: W91_0450, W91_0522, W91_1089.
  Adenosine <=> Adenine. Adenosine + Orthophosphate <=> Adenine + alpha-D-Ribose 1-phosphate (R01561, EC 2.4.2.1). Catalysed by purine-nucleoside/S-methyl-5'-thioadenosine phosphorylase / adenosine deaminase: W91_0345.
  AMP <=> Adenine. AMP + Diphosphate <=> Adenine + 5-Phospho-alpha-D-ribose 1-diphosphate (R00190, EC 2.4.2.7). Catalysed by adenine phosphoribosyltransferase: W91_0840.
  dATP <=> dADP. dATP + Pyruvate <=> dADP + Phosphoenolpyruvate (R01138, EC 2.7.1.40). Catalysed by pyruvate kinase: W91_1007.
  dADP <=> dAMP. ATP + dAMP <=> ADP + dADP (R01547, EC 2.7.4.3). Catalysed by adenylate kinase: W91_0419.
  dAMP <=> Deoxyadenosine. dAMP + H2O <=> Deoxyadenosine + Orthophosphate (R02088, EC 3.1.3.5). Catalysed by 5'-nucleotidase: W91_0483.
  ATP <=> dATP. ATP + Formate <=> dATP + CO2 + H2O (R11634, EC 1.1.98.6). Catalysed by ribonucleoside-triphosphate reductase (formate): W91_1352.
  1-(5'-Phosphoribosyl)-5-amino-4-imidazolecarboxamide <=> 5-Amino-4-imidazolecarboxyamide. 1-(5'-Phosphoribosyl)-5-amino-4-imidazolecarboxamide + Diphosphate <=> 5-Amino-4-imidazolecarboxyamide + 5-Phospho-alpha-D-ribose 1-diphosphate (R04378, EC 2.4.2.7). Catalysed by adenine phosphoribosyltransferase: W91_0840.
  Inosine <=> Hypoxanthine. Inosine + H2O <=> Hypoxanthine + D-Ribose (R01770, EC 3.2.2.2). Catalysed by inosine/uridine nucleosidase: W91_1471.
  Hypoxanthine <=> Adenine. Adenine + H2O <=> Hypoxanthine + Ammonia (R01244, EC 3.5.4.2). Catalysed by adenine deaminase: W91_0982.
  IMP <=> Hypoxanthine. IMP + Diphosphate <=> Hypoxanthine + 5-Phospho-alpha-D-ribose 1-diphosphate (R01132, EC 2.4.2.8). Catalysed by hypoxanthine phosphoribosyltransferase: W91_0515.
  Dimethylallyl diphosphate <=> tRNA containing 6-isopentenyladenosine. Dimethylallyl diphosphate + tRNA adenine <=> Diphosphate + tRNA containing 6-isopentenyladenosine (R01122, EC 2.5.1.75). Catalysed by tRNA dimethylallyltransferase: W91_1145.
  3-Methyl-2-oxobutanoic acid <=> L-Valine. L-Valine + Pyruvate <=> 3-Methyl-2-oxobutanoic acid + L-Alanine (R01215, EC 2.6.1.66). Catalysed by alanine-synthesizing transaminase: W91_0869.
  2-Oxobutanoate <=> Propanoyl-CoA. 2-Oxobutanoate + CoA <=> Propanoyl-CoA + Formate (R06987, EC 2.3.1.54). Catalysed by formate C-acetyltransferase: W91_1109.
  alpha-D-Glucose <=> D-Fructose (R00878, EC 5.3.1.5). Catalysed by xylose isomerase: W91_0529.
  D-Fructose <=> D-Fructose 6-phosphate. ATP + D-Fructose <=> ADP + D-Fructose 6-phosphate (R00760, EC 2.7.1.4). Catalysed by fructokinase: W91_1205.
  D-Fructose 1-phosphate <=> Glycerone phosphate. D-Fructose 1-phosphate <=> Glycerone phosphate + D-Glyceraldehyde (R02568, EC 4.1.2.13). Catalysed by fructose-bisphosphate aldolase, class II: W91_0126.
  alpha-D-Glucose <=> beta-D-Glucose (R01602, EC 5.1.3.3). Catalysed by aldose 1-epimerase: W91_1192.
  beta-D-Glucose <=> beta-D-Glucose 6-phosphate. Polyphosphate + beta-D-Glucose <=> Polyphosphate + beta-D-Glucose 6-phosphate (R02187, EC 2.7.1.63). Catalysed by polyphosphate glucokinase: W91_0717.
  alpha-D-Glucose <=> Dextrin. Dextrin + H2O <=> D-Glucose + Dextrin (R01791, EC 3.2.1.10). Catalysed by oligo-1,6-glucosidase: W91_1622.
  CTP <=> CMP. CTP + H2O <=> CMP + Diphosphate (R00515, EC 3.6.1.-). Catalysed by nucleoside triphosphate pyrophosphatase: maf (W91_1440).
  CMP <=> Cytidine. CMP + H2O <=> Cytidine + Orthophosphate (R00511, EC 3.1.3.5). Catalysed by 5'-nucleotidase: W91_0483.
  Uridine <=> Uracil. Uridine + H2O <=> Uracil + D-Ribose (R01080, EC 3.2.2.3). Catalysed by inosine/uridine nucleosidase: W91_1471.
  dCTP <=> dUTP. dCTP + H2O <=> dUTP + Ammonia (R02325, EC 3.5.4.13). Catalysed by dCTP deaminase: W91_1635.
  dUDP <=> dUMP. ATP + dUMP <=> ADP + dUDP (R02098, EC 2.7.4.9). Catalysed by dTMP kinase: W91_0226.
  dUTP <=> UTP. UTP + Formate <=> dUTP + CO2 + H2O (R11635, EC 1.1.98.6). Catalysed by ribonucleoside-triphosphate reductase (formate): W91_1352.
  CTP <=> dCTP. CTP + Formate <=> dCTP + CO2 + H2O (R11636, EC 1.1.98.6). Catalysed by ribonucleoside-triphosphate reductase (formate): W91_1352.
  L-Serine <=> Dehydroalanine. L-Serine <=> Dehydroalanine + H2O (R00590, EC 4.3.1.17). Catalysed by L-serine dehydratase: W91_1035.
  L-Serine <=> L-Cysteine. L-Serine + Hydrogen sulfide <=> L-Cysteine + H2O (R00891, EC 4.2.1.22). Catalysed by cystathionine beta-synthase: W91_0587.
  Chitobiose <=> N-Acetyl-D-glucosamine. Chitobiose + H2O <=> 2 N-Acetyl-D-glucosamine (R00022, EC 3.2.1.52). Catalysed by beta-N-acetylhexosaminidase: W91_1050.
  Hydroxyproline <=> L-1-Pyrroline-3-hydroxy-5-carboxylate. Hydroxyproline + NAD+ <=> L-1-Pyrroline-3-hydroxy-5-carboxylate + NADH + H+ (R03291, EC 1.5.1.2). Catalysed by pyrroline-5-carboxylate reductase: W91_1081.
  Hydroxyproline <=> L-1-Pyrroline-3-hydroxy-5-carboxylate. Hydroxyproline + NADP+ <=> L-1-Pyrroline-3-hydroxy-5-carboxylate + NADPH + H+ (R03293, EC 1.5.1.2). Catalysed by pyrroline-5-carboxylate reductase: W91_1081.
  alpha-D-Ribose 1-phosphate <=> D-Ribose 5-phosphate (R01057, EC 5.4.2.2). Catalysed by phosphoglucomutase: W91_0441.
  UMP <=> UTP. UTP + H2O <=> UMP + Diphosphate (R00662, EC 3.6.1.-). Catalysed by nucleoside triphosphate pyrophosphatase: maf.
  UMP <=> Uridine. UMP + H2O <=> Uridine + Orthophosphate (R00963, EC 3.1.3.5). Catalysed by 5'-nucleotidase: W91_0483.
  UMP <=> Uracil. UMP + Diphosphate <=> Uracil + 5-Phospho-alpha-D-ribose 1-diphosphate (R00966, EC 2.4.2.9). Catalysed by uracil phosphoribosyltransferase: W91_0200.
  Thiamin diphosphate <=> Thiamin triphosphate. Thiamin diphosphate + ADP <=> Thiamin triphosphate + AMP (R11319, EC 2.7.4.3). Catalysed by adenylate kinase: W91_0419.
  Inositol 1-phosphate <=> myo-Inositol. Inositol 1-phosphate + H2O <=> myo-Inositol + Orthophosphate (R01185, EC 3.1.3.25). Catalysed by myo-inositol-1(or 4)-monophosphatase: W91_0664.
  1-Phosphatidyl-D-myo-inositol <=> Phosphatidyl-myo-inositol monomannoside. GDP-D-mannose + 1-Phosphatidyl-D-myo-inositol <=> GDP + Phosphatidyl-myo-inositol monomannoside (R12038, EC 2.4.1.345). Catalysed by phosphatidyl-myo-inositol alpha-mannosyltransferase: W91_0846, W91_1127.
  Phosphatidyl-myo-inositol monomannoside <=> Triacylated phosphatidyl-myo-inositol monomannoside. Acyl-CoA + Phosphatidyl-myo-inositol monomannoside <=> CoA + Triacylated phosphatidyl-myo-inositol monomannoside (R12039, EC 2.3.1.265). Catalysed by phosphatidylinositol dimannoside acyltransferase: W91_0847.

This pathway is Metabolic pathways - Bifidobacterium animalis subsp. lactis Bi-07.
KEGG pathway bls01100
